# Biosynthesis of secondary metabolites - Nitratiruptor sp. SB155-2 (part 2 of 2)
KEGG pathway nis01110
Organism: Nitratiruptor sp. SB155-2 (Prokaryotes > Bacteria > Campylobacterota > Nitratiruptor)
Derived from the reference map by orthology, which does not show that the pathway is active here.

[Further reactions]
L-Arogenate <=> L-Phenylalanine. L-Arogenate <=> L-Phenylalanine + H2O + CO2 (R00691, EC 4.2.1.51). Catalysed by chorismate mutase / prephenate dehydratase: pheA.
trans,trans-Farnesyl diphosphate <=> di-trans,poly-cis-Undecaprenyl diphosphate. trans,trans-Farnesyl diphosphate + 8 Isopentenyl diphosphate <=> di-trans,poly-cis-Undecaprenyl diphosphate + 8 Diphosphate (R06447, EC 2.5.1.31). Catalysed by undecaprenyl diphosphate synthase: uppS (NIS_1105).
trans,trans-Farnesyl diphosphate <=> all-trans-Octaprenyl diphosphate. trans,trans-Farnesyl diphosphate + 5 Isopentenyl diphosphate <=> all-trans-Octaprenyl diphosphate + 5 Diphosphate (R09248, EC 2.5.1.90). Catalysed by octaprenyl-diphosphate synthase: NIS_1025.
Acyl-carrier protein + Malonyl-CoA <=> Malonyl-[acyl-carrier protein]. Malonyl-CoA + Acyl-carrier protein <=> CoA + Malonyl-[acyl-carrier protein] (R01626, EC 2.3.1.39). Catalysed by [acyl-carrier-protein] S-malonyltransferase: fabD (NIS_1211).
Acetyl-CoA + Oxaloacetate <=> Citrate. ATP + Citrate + CoA <=> ADP + Orthophosphate + Acetyl-CoA + Oxaloacetate (R00352, EC 2.3.3.8). Catalysed by ATP-citrate lyase alpha-subunit: NIS_0653; ATP-citrate lyase beta-subunit: NIS_0652.
Acetyl-CoA <=> Malonyl-CoA. ATP + Acetyl-CoA + HCO3- <=> ADP + Orthophosphate + Malonyl-CoA (R00742, EC 6.4.1.2). Catalysed by acetyl-CoA carboxylase, biotin carboxylase subunit: accC (NIS_1644); acetyl-CoA carboxylase carboxyl transferase subunit alpha: accA (NIS_0316); acetyl-CoA carboxylase carboxyl transferase subunit beta: accD (NIS_1198); acetyl-CoA carboxylase biotin carboxyl carrier protein: accB (NIS_1645).
Acetate <=> Acetyl-CoA. ATP + Acetate + CoA <=> AMP + Diphosphate + Acetyl-CoA (R00235, EC 6.2.1.1). Catalysed by acetyl-CoA synthetase: acs (NIS_0521).
Malonyl-CoA <=> Dodecanoyl-[acyl-carrier protein]. Malonyl-CoA + Acetyl-CoA <=> Dodecanoyl-[acyl-carrier protein] (R11671). Catalysed by 3-oxoacyl-[acyl-carrier protein] reductase: fabG (NIS_0313); enoyl-[acyl-carrier protein] reductase I: fabI (NIS_1489); [acyl-carrier-protein] S-malonyltransferase: fabD.
L-Aspartate <=> Oxaloacetate. L-Aspartate + 2-Oxoglutarate <=> Oxaloacetate + L-Glutamate (R00355, EC 2.6.1.1). Catalysed by aspartate aminotransferase: NIS_0815.
Oxaloacetate <=> Phosphoenolpyruvate. ATP + Oxaloacetate <=> ADP + Phosphoenolpyruvate + CO2 (R00341, EC 4.1.1.49). Catalysed by phosphoenolpyruvate carboxykinase (ATP): pckA (NIS_0043).
Pyruvate <=> Phosphoenolpyruvate. ATP + Pyruvate + H2O <=> AMP + Phosphoenolpyruvate + Orthophosphate (R00199, EC 2.7.9.2). Catalysed by pyruvate, water dikinase: ppsA (NIS_0923).
Pyruvate <=> Phosphoenolpyruvate. ATP + Pyruvate <=> ADP + Phosphoenolpyruvate (R00200, EC 2.7.1.40). Catalysed by pyruvate kinase: NIS_1773.
Pyruvate <=> Acetyl-CoA. Pyruvate + CoA + NAD+ <=> Acetyl-CoA + CO2 + NADH + H+ (R00209, EC 1.2.1.104). Catalysed by pyruvate dehydrogenase E1 component subunit alpha: NIS_0934; pyruvate dehydrogenase E1 component subunit beta: NIS_0933; dihydrolipoyl dehydrogenase: NIS_0931; pyruvate dehydrogenase E2 component (dihydrolipoyllysine-residue acetyltransferase): NIS_0932.
Pyruvate <=> Acetyl-CoA. 2 Reduced ferredoxin + Acetyl-CoA + CO2 + 2 H+ <=> 2 Oxidized ferredoxin + Pyruvate + CoA (R01196, EC 1.2.7.1, 1.2.7.11). Catalysed by pyruvate ferredoxin oxidoreductase alpha subunit: NIS_1603; pyruvate ferredoxin oxidoreductase beta subunit: NIS_1602; pyruvate ferredoxin oxidoreductase delta subunit: NIS_1604; pyruvate ferredoxin oxidoreductase gamma subunit: NIS_1605; 2-oxoglutarate/2-oxoacid ferredoxin oxidoreductase subunit alpha: NIS_0842; 2-oxoglutarate/2-oxoacid ferredoxin oxidoreductase subunit beta: NIS_0843.
4-Coumarate <=> 4-Hydroxystyrene. 4-Coumarate <=> 4-Hydroxystyrene + CO2 (R02952, EC 4.1.1.102). Catalysed by flavin prenyltransferase: ubiX.
L-Tyrosine <=> 3-(4-Hydroxyphenyl)pyruvate. L-Tyrosine + 2-Oxoglutarate <=> 3-(4-Hydroxyphenyl)pyruvate + L-Glutamate (R00734, EC 2.6.1.1, 2.6.1.9). Catalysed by aspartate aminotransferase: NIS_0815; histidinol-phosphate aminotransferase: hisC.
Dimethylallyl diphosphate <=> tRNA containing 6-isopentenyladenosine. Dimethylallyl diphosphate + tRNA adenine <=> Diphosphate + tRNA containing 6-isopentenyladenosine (R01122, EC 2.5.1.75). Catalysed by tRNA dimethylallyltransferase: miaA (NIS_0303).
Dimethylallyl diphosphate <=> 1-Hydroxy-2-methyl-2-butenyl 4-diphosphate. Dimethylallyl diphosphate + 2 Oxidized ferredoxin + H2O <=> 1-Hydroxy-2-methyl-2-butenyl 4-diphosphate + 2 Reduced ferredoxin + 2 H+ (R08210, EC 1.17.7.4). Catalysed by 4-hydroxy-3-methylbut-2-en-1-yl diphosphate reductase: ispH.
Chorismate <=> 3-[(1-Carboxyvinyl)oxy]benzoate. Chorismate <=> 3-[(1-Carboxyvinyl)oxy]benzoate + H2O (R10666, EC 4.2.1.151). Catalysed by chorismate dehydratase: NIS_1637.
3-[(1-Carboxyvinyl)oxy]benzoate <=> 6-Amino-6-deoxyfutalosine. S-Adenosyl-L-methionine + 3-[(1-Carboxyvinyl)oxy]benzoate + H2O <=> 6-Amino-6-deoxyfutalosine + L-Methionine + HCO3- (R10667, EC 2.5.1.120). Catalysed by aminodeoxyfutalosine synthase: NIS_0648.
6-Amino-6-deoxyfutalosine <=> Dehypoxanthine futalosine. 6-Amino-6-deoxyfutalosine + H2O <=> Dehypoxanthine futalosine + Adenine (R10668, EC 3.2.2.30). Catalysed by adenosylhomocysteine/aminodeoxyfutalosine nucleosidase: pfs (NIS_1209).
Dehypoxanthine futalosine <=> Cyclic dehypoxanthine futalosine. Dehypoxanthine futalosine + S-Adenosyl-L-methionine <=> Cyclic dehypoxanthine futalosine + 5'-Deoxyadenosine + L-Methionine (R08588, EC 1.21.98.1). Catalysed by cyclic dehypoxanthinyl futalosine synthase: NIS_1358.
Cyclic dehypoxanthine futalosine <=> 1,4-Dihydroxy-6-naphthoate. Cyclic dehypoxanthine futalosine <=> 1,4-Dihydroxy-6-naphthoate + Glycerone (R08589, EC 4.1.99.29). Catalysed by 5,8-dihydroxy-2-naphthoate synthase: NIS_1659.
6-Amino-6-deoxyfutalosine <=> Futalosine. 6-Amino-6-deoxyfutalosine + H2O <=> Futalosine + Ammonia (R10695, EC 3.5.4.40). Catalysed by aminodeoxyfutalosine deaminase: NIS_0429.
Isochorismate <=> Salicylate. Isochorismate <=> Salicylate + Pyruvate (R06602, EC 4.2.99.21). Catalysed by isochorismate pyruvate lyase: NIS_0982.
2-Oxoglutarate <=> Succinyl-CoA. 2 Reduced ferredoxin + Succinyl-CoA + CO2 + 2 H+ <=> 2 Oxidized ferredoxin + 2-Oxoglutarate + CoA (R01197, EC 1.2.7.11, 1.2.7.3). Catalysed by 2-oxoglutarate/2-oxoacid ferredoxin oxidoreductase subunit alpha: NIS_0842; 2-oxoglutarate/2-oxoacid ferredoxin oxidoreductase subunit beta: NIS_0843; 2-oxoglutarate ferredoxin oxidoreductase subunit delta: NIS_0841; 2-oxoglutarate ferredoxin oxidoreductase subunit gamma: NIS_0844.
2-Oxoglutarate <=> Succinyl-CoA. 2-Oxoglutarate + CoA + NAD+ <=> Succinyl-CoA + CO2 + NADH + H+ (R08549, EC 1.2.1.105). Catalysed by dihydrolipoyl dehydrogenase: NIS_0931.
L-Glutamate <=> 2-Oxoglutarate. 2 L-Glutamate + NADP+ <=> L-Glutamine + 2-Oxoglutarate + NADPH + H+ (R00114, EC 1.4.1.13). Catalysed by glutamate synthase (NADPH) large chain: gltB (NIS_1201); glutamate synthase (NADPH) small chain: gltD (NIS_1200).
L-Glutamate <=> L-Glutamyl 5-phosphate. ATP + L-Glutamate <=> ADP + L-Glutamyl 5-phosphate (R00239, EC 2.7.2.11). Catalysed by glutamate 5-kinase: proB (NIS_1231).
L-Glutamate <=> N-Acetyl-L-glutamate. Acetyl-CoA + L-Glutamate <=> CoA + N-Acetyl-L-glutamate (R00259, EC 2.3.1.1). Catalysed by amino-acid N-acetyltransferase: NIS_0782; glutamate N-acetyltransferase / amino-acid N-acetyltransferase: argJ (NIS_0318).
N-Acetyl-L-glutamate <=> N-Acetyl-L-glutamate 5-phosphate. ATP + N-Acetyl-L-glutamate <=> ADP + N-Acetyl-L-glutamate 5-phosphate (R02649, EC 2.7.2.8). Catalysed by acetylglutamate kinase: argB (NIS_1042).
Uroporphyrinogen I <=> Coproporphyrinogen I. Uroporphyrinogen I <=> Coproporphyrinogen I + 4 CO2 (R04972, EC 4.1.1.37). Catalysed by uroporphyrinogen decarboxylase: hemE.
3-Phospho-D-glycerate <=> 3-Phospho-D-glyceroyl phosphate. ATP + 3-Phospho-D-glycerate <=> ADP + 3-Phospho-D-glyceroyl phosphate (R01512, EC 2.7.2.3). Catalysed by phosphoglycerate kinase: pgk (NIS_1491).
3-Phospho-D-glycerate <=> 3-Phosphonooxypyruvate. 3-Phospho-D-glycerate + NAD+ <=> 3-Phosphonooxypyruvate + NADH + H+ (R01513, EC 1.1.1.95). Catalysed by D-3-phosphoglycerate dehydrogenase / 2-oxoglutarate reductase: NIS_0664.
L-Serine <=> Pyruvate. L-Serine <=> Pyruvate + Ammonia (R00220, EC 4.3.1.19). Catalysed by threonine dehydratase: tdcB (NIS_0808).
L-Serine <=> O-Phospho-L-serine. O-Phospho-L-serine + H2O <=> L-Serine + Orthophosphate (R00582, EC 3.1.3.3). Catalysed by phosphoserine phosphatase: NIS_1308.
L-Homocysteine <=> L-Methionine. 5-Methyltetrahydrofolate + L-Homocysteine <=> Tetrahydrofolate + L-Methionine (R00946, EC 2.1.1.13). Catalysed by 5-methyltetrahydrofolate--homocysteine methyltransferase: metH (NIS_0549).
2-(2'-Methylthio)ethylmalic acid <=> 3-(2'-Methylthio)ethylmalic acid (R08620, EC 4.2.1.170). Catalysed by 3-isopropylmalate/(R)-2-methylmalate dehydratase large subunit: leuC.
2-Oxo-5-methylthiopentanoic acid <=> Homomethionine. 2-Oxo-5-methylthiopentanoic acid + L-Amino acid <=> Homomethionine + 2-Oxo acid (R08622, EC 2.6.1.-). Catalysed by branched-chain amino acid aminotransferase: ilvE.
L-Homocysteine <=> L-Methionine. 5-Methyltetrahydropteroyltri-L-glutamate + L-Homocysteine <=> Tetrahydropteroyltri-L-glutamate + L-Methionine (R04405, EC 2.1.1.14). Catalysed by 5-methyltetrahydropteroyltriglutamate--homocysteine methyltransferase: metE (NIS_0886).
2-Phospho-D-glycerate <=> Phosphoenolpyruvate. 2-Phospho-D-glycerate <=> Phosphoenolpyruvate + H2O (R00658, EC 4.2.1.11). Catalysed by enolase 1/2/3: eno (NIS_1657).
2-Phospho-D-glycerate <=> 3-Phospho-D-glycerate (R01518, EC 5.4.2.11). Catalysed by 2,3-bisphosphoglycerate-dependent phosphoglycerate mutase: gpmA (NIS_0920).
Ammonia <=> L-Glutamine. L-Glutamine + H2O <=> L-Glutamate + Ammonia (R00256, EC 3.5.1.2, 6.3.5.5). Catalysed by carbamoyl-phosphate synthase large subunit: NIS_0499, carB; carbamoyl-phosphate synthase small subunit: carA; phosphoribosylformylglycinamidine synthase subunit PurQ / glutaminase: NIS_0872.
L-Proline <=> (S)-1-Pyrroline-5-carboxylate. L-Proline + NAD+ <=> (S)-1-Pyrroline-5-carboxylate + NADH + H+ (R01248, EC 1.5.1.2). Catalysed by pyrroline-5-carboxylate reductase: proC (NIS_1350).
L-Proline <=> (S)-1-Pyrroline-5-carboxylate. L-Proline + NADP+ <=> (S)-1-Pyrroline-5-carboxylate + NADPH + H+ (R01251, EC 1.5.1.2). Catalysed by pyrroline-5-carboxylate reductase: proC.
CDP-diacylglycerol <=> Phosphatidylserine. CDP-diacylglycerol + L-Serine <=> CMP + Phosphatidylserine (R01800, EC 2.7.8.8). Catalysed by CDP-diacylglycerol---serine O-phosphatidyltransferase: NIS_1408.
Phosphatidylserine <=> Phosphatidylethanolamine. Phosphatidylserine <=> Phosphatidylethanolamine + CO2 (R02055, EC 4.1.1.65). Catalysed by phosphatidylserine decarboxylase: NIS_0802.
Phosphatidate <=> CDP-diacylglycerol. CTP + Phosphatidate <=> Diphosphate + CDP-diacylglycerol (R01799, EC 2.7.7.41). Catalysed by phosphatidate cytidylyltransferase: cdsA (NIS_1667).
Phosphatidate <=> 1-Acyl-sn-glycerol 3-phosphate. Phosphatidate + CoA <=> 1-Acyl-sn-glycerol 3-phosphate + Acyl-CoA (R02241, EC 2.3.1.51). Catalysed by 1-acyl-sn-glycerol-3-phosphate acyltransferase: plsC (NIS_0870).
1,2-Diacyl-sn-glycerol <=> Phosphatidate. ATP + 1,2-Diacyl-sn-glycerol <=> ADP + Phosphatidate (R02240, EC 2.7.1.107). Catalysed by diacylglycerol kinase (ATP): dgkA (NIS_0210).
ADP <=> ATP. ATP + NDP <=> ADP + Nucleoside triphosphate (R00331, EC 2.7.4.6). Catalysed by nucleoside-diphosphate kinase: ndk (NIS_0395).
L-Glutamate 5-semialdehyde <=> L-Glutamyl 5-phosphate. L-Glutamate 5-semialdehyde + Orthophosphate + NADP+ <=> L-Glutamyl 5-phosphate + NADPH + H+ (R03313, EC 1.2.1.41). Catalysed by glutamate-5-semialdehyde dehydrogenase: proA (NIS_0861).
N-Acetyl-L-glutamate 5-semialdehyde <=> N-Acetyl-L-glutamate 5-phosphate. N-Acetyl-L-glutamate 5-semialdehyde + Orthophosphate + NADP+ <=> N-Acetyl-L-glutamate 5-phosphate + NADPH + H+ (R03443, EC 1.2.1.38). Catalysed by N-acetyl-gamma-glutamyl-phosphate reductase: argC (NIS_1312).
S-Adenosylmethioninamine + Putrescine <=> Spermidine. S-Adenosylmethioninamine + Putrescine <=> 5'-Methylthioadenosine + Spermidine (R01920, EC 2.5.1.16). Catalysed by spermidine synthase: speE (NIS_0100).
sn-Glycerol 3-phosphate <=> Glycerone phosphate. sn-Glycerol 3-phosphate + NAD+ <=> Glycerone phosphate + NADH + H+ (R00842, EC 1.1.1.94). Catalysed by glycerol-3-phosphate dehydrogenase (NAD(P)+): gpsA (NIS_0859).
sn-Glycerol 3-phosphate <=> Glycerone phosphate. sn-Glycerol 3-phosphate + NADP+ <=> Glycerone phosphate + NADPH + H+ (R00844, EC 1.1.1.94). Catalysed by glycerol-3-phosphate dehydrogenase (NAD(P)+): gpsA.
sn-Glycerol 3-phosphate <=> 1-Acyl-sn-glycerol 3-phosphate. Acyl phosphate + sn-Glycerol 3-phosphate <=> 1-Acyl-sn-glycerol 3-phosphate + Orthophosphate (R12241, EC 2.3.1.275). Catalysed by acyl phosphate:glycerol-3-phosphate acyltransferase: NIS_0413.
D-Ribulose 5-phosphate <=> D-Xylulose 5-phosphate (R01529, EC 5.1.3.1). Catalysed by ribulose-phosphate 3-epimerase: rpe (NIS_0320).
2-Polyprenyl-6-methoxy-1,4-benzoquinone <=> 2-Polyprenyl-3-methyl-6-methoxy-1,4-benzoquinone. 2-Polyprenyl-6-methoxy-1,4-benzoquinone + S-Adenosyl-L-methionine <=> 2-Polyprenyl-3-methyl-6-methoxy-1,4-benzoquinone + S-Adenosyl-L-homocysteine (R08774). Catalysed by demethylmenaquinone methyltransferase / 2-methoxy-6-polyprenyl-1,4-benzoquinol methylase: ubiE.
D-Fructose 6-phosphate <=> D-Fructose 1,6-bisphosphate. ATP + D-Fructose 6-phosphate <=> ADP + D-Fructose 1,6-bisphosphate (R00756, EC 2.7.1.11). Catalysed by 6-phosphofructokinase 1: pfkA (NIS_0897).
D-Fructose 1,6-bisphosphate <=> Glycerone phosphate + D-Glyceraldehyde 3-phosphate (R01068, EC 4.1.2.13). Catalysed by fructose-bisphosphate aldolase, class II: fbaA (NIS_0562); fructose-bisphosphate aldolase / 6-deoxy-5-ketofructose 1-phosphate synthase: NIS_0927.
D-Glyceraldehyde 3-phosphate <=> Glycerone phosphate (R01015, EC 5.3.1.1). Catalysed by triosephosphate isomerase (TIM): tpiA (NIS_1490).
D-Glyceraldehyde 3-phosphate <=> 3-Phospho-D-glyceroyl phosphate. D-Glyceraldehyde 3-phosphate + Orthophosphate + NAD+ <=> 3-Phospho-D-glyceroyl phosphate + NADH + H+ (R01061, EC 1.2.1.12). Catalysed by glyceraldehyde 3-phosphate dehydrogenase (phosphorylating): NIS_0921, NIS_1492.
D-Glyceraldehyde 3-phosphate + D-Fructose 6-phosphate <=> D-Erythrose 4-phosphate + D-Xylulose 5-phosphate. D-Fructose 6-phosphate + D-Glyceraldehyde 3-phosphate <=> D-Erythrose 4-phosphate + D-Xylulose 5-phosphate (R01067, EC 2.2.1.1). Catalysed by transketolase: NIS_0258.
D-Glyceraldehyde 3-phosphate + Sedoheptulose 7-phosphate <=> D-Xylulose 5-phosphate + D-Ribose 5-phosphate. Sedoheptulose 7-phosphate + D-Glyceraldehyde 3-phosphate <=> D-Ribose 5-phosphate + D-Xylulose 5-phosphate (R01641, EC 2.2.1.1). Catalysed by transketolase: NIS_0258.
D-Ribose 5-phosphate <=> 5-Phospho-alpha-D-ribose 1-diphosphate. ATP + D-Ribose 5-phosphate <=> AMP + 5-Phospho-alpha-D-ribose 1-diphosphate (R01049, EC 2.7.6.1). Catalysed by ribose-phosphate pyrophosphokinase: prsA (NIS_0435).
D-Ribose 5-phosphate <=> D-Ribulose 5-phosphate (R01056, EC 5.3.1.6). Catalysed by ribose 5-phosphate isomerase B: rpiB (NIS_0708).
D-Glyceraldehyde 3-phosphate + Sedoheptulose 7-phosphate <=> D-Erythrose 4-phosphate + D-Fructose 6-phosphate. Sedoheptulose 7-phosphate + D-Glyceraldehyde 3-phosphate <=> D-Erythrose 4-phosphate + D-Fructose 6-phosphate (R08575, EC 2.2.1.2). Catalysed by transaldolase: tal (NIS_0382).
D-Fructose 6-phosphate <=> D-Fructose 1,6-bisphosphate. D-Fructose 1,6-bisphosphate + H2O <=> D-Fructose 6-phosphate + Orthophosphate (R00762, EC 3.1.3.11). Catalysed by fructose-1,6-bisphosphatase I: fbp (NIS_0796).
D-Fructose 1,6-bisphosphate <=> 6-Deoxy-5-ketofructose 1-phosphate. Methylglyoxal + D-Fructose 1,6-bisphosphate <=> D-Glyceraldehyde 3-phosphate + 6-Deoxy-5-ketofructose 1-phosphate (R10049, EC 2.2.1.11). Catalysed by fructose-bisphosphate aldolase / 6-deoxy-5-ketofructose 1-phosphate synthase: NIS_0927.
2-Oxoadipate <=> Glutaryl-CoA. 2-Oxoadipate + CoA + NAD+ <=> Glutaryl-CoA + CO2 + NADH + H+ (R01933, EC 1.2.1.-). Catalysed by dihydrolipoyl dehydrogenase: NIS_0931.
Indole <=> L-Tryptophan. L-Serine + Indole <=> L-Tryptophan + H2O (R00674, EC 4.2.1.20). Catalysed by tryptophan synthase alpha chain: trpA; tryptophan synthase beta chain: trpB.
S-Adenosyl-L-methionine <=> S-Adenosylmethioninamine. S-Adenosyl-L-methionine + H+ <=> S-Adenosylmethioninamine + CO2 (R00178, EC 4.1.1.50). Catalysed by S-adenosylmethionine decarboxylase: NIS_1526.
L-Arginine <=> Agmatine. L-Arginine <=> Agmatine + CO2 (R00566, EC 4.1.1.19). Catalysed by arginine decarboxylase: speA (NIS_0817).
Agmatine <=> N-Carbamoylputrescine. Agmatine + H2O <=> N-Carbamoylputrescine + Ammonia (R01416, EC 3.5.3.12). Catalysed by agmatine deiminase: NIS_0351.
Agmatine <=> N1-[(S)-3-amino-3-carboxypropyl]agmatine. N1-[(S)-3-amino-3-carboxypropyl]agmatine + NADP+ + H2O <=> Agmatine + L-Aspartate 4-semialdehyde + NADPH + H+ (R13291, EC 1.5.1.55). Catalysed by carboxyaminopropylagmatine dehydrogenase: NIS_1295.
N1-[(S)-3-amino-3-carboxypropyl]agmatine <=> N1-(3-Aminopropyl)agmatine. N1-[(S)-3-amino-3-carboxypropyl]agmatine <=> N1-(3-Aminopropyl)agmatine + CO2 (R13284, EC 4.1.1.127). Catalysed by carboxyaminopropylagmatine decarboxylase: NIS_1297.
Prephenate <=> 3-(4-Hydroxyphenyl)pyruvate. Prephenate + NAD+ <=> 3-(4-Hydroxyphenyl)pyruvate + CO2 + NADH + H+ (R01728, EC 1.3.1.12). Catalysed by prephenate dehydrogenase: NIS_0406.
Isocitrate <=> Oxalosuccinate. Isocitrate + NADP+ <=> Oxalosuccinate + NADPH + H+ (R01899, EC 1.1.1.42). Catalysed by isocitrate dehydrogenase: NIS_0834.
Oxalosuccinate <=> 2-Oxoglutarate. Oxalosuccinate <=> 2-Oxoglutarate + CO2 (R00268, EC 1.1.1.42). Catalysed by isocitrate dehydrogenase: NIS_0834.
(S)-Malate <=> Fumarate. (S)-Malate <=> Fumarate + H2O (R01082, EC 4.2.1.2). Catalysed by fumarate hydratase subunit alpha: NIS_0836; fumarate hydratase subunit beta: NIS_0837.
D-Glucose 1-phosphate <=> alpha-D-Glucose 6-phosphate (R00959, EC 5.4.2.2). Catalysed by phosphoglucomutase: pgm (NIS_0946); phosphomannomutase / phosphoglucomutase: NIS_1428.
alpha-D-Glucose 6-phosphate <=> beta-D-Glucose 6-phosphate (R02739, EC 5.3.1.9). Catalysed by glucose-6-phosphate isomerase: NIS_0945.
alpha-D-Glucose 6-phosphate <=> beta-D-Fructose 6-phosphate (R02740, EC 5.3.1.9). Catalysed by glucose-6-phosphate isomerase: NIS_0945.
alpha-D-Glucose 6-phosphate <=> D-Fructose 6-phosphate (R13199, EC 5.3.1.9). Catalysed by glucose-6-phosphate isomerase: NIS_0945.
D-Glucose 1-phosphate <=> D-Glucose 6-phosphate (R08639, EC 5.4.2.2). Catalysed by phosphoglucomutase: pgm; phosphomannomutase / phosphoglucomutase: NIS_1428.
D-Glucose 6-phosphate <=> D-Fructose 6-phosphate (R00771, EC 5.3.1.9). Catalysed by glucose-6-phosphate isomerase: NIS_0945.
1D-myo-Inositol 3-phosphate <=> myo-Inositol. 1D-myo-Inositol 3-phosphate + H2O <=> myo-Inositol + Orthophosphate (R01187, EC 3.1.3.25). Catalysed by myo-inositol-1(or 4)-monophosphatase: NIS_1199, suhB (NIS_1712).
Starch <=> D-Glucose 1-phosphate. Starch + Orthophosphate <=> Amylose + D-Glucose 1-phosphate (R02111, EC 2.4.1.1). Catalysed by glycogen phosphorylase: NIS_0944, NIS_0947; 4-alpha-glucanotransferase: NIS_0940.
L-Homoserine <=> O-Succinyl-L-homoserine. Succinyl-CoA + L-Homoserine <=> CoA + O-Succinyl-L-homoserine (R01777, EC 2.3.1.46). Catalysed by homoserine O-acetyltransferase/O-succinyltransferase: NIS_1276.
Succinate <=> Succinyl-CoA. ATP + Succinate + CoA <=> ADP + Orthophosphate + Succinyl-CoA (R00405, EC 6.2.1.5). Catalysed by succinyl-CoA synthetase alpha subunit: sucD (NIS_0839); succinyl-CoA synthetase beta subunit: sucC (NIS_0838).
Succinate <=> Fumarate. Quinone + Succinate <=> Hydroquinone + Fumarate (R02164, EC 1.3.5.1). Catalysed by succinate dehydrogenase flavoprotein subunit: NIS_0690; succinate dehydrogenase iron-sulfur subunit: NIS_0689; succinate dehydrogenase cytochrome b subunit: NIS_0688.
L-Threonine <=> 2-Oxobutanoate. L-Threonine <=> 2-Oxobutanoate + Ammonia (R00996, EC 4.3.1.19). Catalysed by threonine dehydratase: tdcB.
Fe-coproporphyrin III <=> Coproporphyrin III. Fe-coproporphyrin III + 2 H+ <=> Coproporphyrin III + Fe2+ (R11329, EC 4.99.1.9). Catalysed by protoporphyrin/coproporphyrin ferrochelatase: hemH.
Aminofructose 6-phosphate <=> Iminoerythrose 4-phosphate. Aminofructose 6-phosphate + D-Ribose 5-phosphate <=> Iminoerythrose 4-phosphate + Sedoheptulose 7-phosphate (R06590, EC 2.2.1.1). Catalysed by transketolase: NIS_0258.
AMP <=> ADP. ATP + AMP <=> 2 ADP (R00127, EC 2.7.4.3). Catalysed by adenylate kinase: NIS_0769.
IMP <=> 1-(5'-Phosphoribosyl)-5-formamido-4-imidazolecarboxamide. IMP + H2O <=> 1-(5'-Phosphoribosyl)-5-formamido-4-imidazolecarboxamide (R01127, EC 3.5.4.10). Catalysed by phosphoribosylaminoimidazolecarboxamide formyltransferase / IMP cyclohydrolase: purH (NIS_0948).
IMP <=> Xanthosine 5'-phosphate. IMP + NAD+ + H2O <=> Xanthosine 5'-phosphate + NADH + H+ (R01130, EC 1.1.1.205). Catalysed by IMP dehydrogenase: guaB (NIS_1280).
Xanthosine 5'-phosphate <=> Xanthine. Xanthosine 5'-phosphate + Diphosphate <=> Xanthine + 5-Phospho-alpha-D-ribose 1-diphosphate (R02142, EC 2.4.2.22). Catalysed by xanthine phosphoribosyltransferase: NIS_0649.
Xanthosine 5'-phosphate <=> Xanthosine. Xanthosine 5'-phosphate + H2O <=> Xanthosine + Orthophosphate (R02719, EC 3.1.3.5). Catalysed by 5'/3'-nucleotidase: surE (NIS_1318).
L-Asparagine <=> L-Aspartate. L-Asparagine + H2O <=> L-Aspartate + Ammonia (R00485, EC 3.5.1.1). Catalysed by L-asparaginase: NIS_1453.
Sulfate <=> Adenylyl sulfate. ATP + Sulfate <=> Diphosphate + Adenylyl sulfate (R00529, EC 2.7.7.4). Catalysed by sulfate adenylyltransferase: NIS_0593.
L-Asparagine <=> L-Aspartate. ATP + L-Aspartate + L-Glutamine + H2O <=> AMP + Diphosphate + L-Asparagine + L-Glutamate (R00578, EC 6.3.5.4). Catalysed by asparagine synthase (glutamine-hydrolysing): NIS_1441, NIS_1648.
5-Phosphoribosylamine <=> 5-Phospho-alpha-D-ribose 1-diphosphate. 5-Phosphoribosylamine + Diphosphate + L-Glutamate <=> L-Glutamine + 5-Phospho-alpha-D-ribose 1-diphosphate + H2O (R01072, EC 2.4.2.14). Catalysed by amidophosphoribosyltransferase: purF (NIS_1547).
L-Leucine <=> 4-Methyl-2-oxopentanoate. L-Leucine + 2-Oxoglutarate <=> 4-Methyl-2-oxopentanoate + L-Glutamate (R01090, EC 2.6.1.42). Catalysed by branched-chain amino acid aminotransferase: ilvE.
Apo-[acyl-carrier protein] <=> Acyl-carrier protein. CoA + Apo-[acyl-carrier protein] <=> Adenosine 3',5'-bisphosphate + Acyl-carrier protein (R01625, EC 2.7.8.7). Catalysed by holo-[acyl-carrier protein] synthase: acpS (NIS_1060).
N-Acetylornithine <=> N-Acetyl-L-glutamate 5-semialdehyde. N-Acetylornithine + 2-Oxoglutarate <=> N-Acetyl-L-glutamate 5-semialdehyde + L-Glutamate (R02283, EC 2.6.1.11). Catalysed by acetylornithine/N-succinyldiaminopimelate aminotransferase: NIS_1065.
5-Phosphoribosylamine <=> 5'-Phosphoribosylglycinamide. ATP + 5-Phosphoribosylamine + Glycine <=> ADP + Orthophosphate + 5'-Phosphoribosylglycinamide (R04144, EC 6.3.4.13). Catalysed by phosphoribosylamine---glycine ligase: purD (NIS_1337).
5'-Phosphoribosylglycinamide <=> 5'-Phosphoribosyl-N-formylglycinamide. 10-Formyltetrahydrofolate + 5'-Phosphoribosylglycinamide <=> Tetrahydrofolate + 5'-Phosphoribosyl-N-formylglycinamide (R04325, EC 2.1.2.2). Catalysed by phosphoribosylglycinamide formyltransferase 1: purN (NIS_0171).
5'-Phosphoribosyl-N-formylglycinamide <=> 2-(Formamido)-N1-(5'-phosphoribosyl)acetamidine. ATP + 5'-Phosphoribosyl-N-formylglycinamide + L-Glutamine + H2O <=> ADP + Orthophosphate + 2-(Formamido)-N1-(5'-phosphoribosyl)acetamidine + L-Glutamate (R04463, EC 6.3.5.3). Catalysed by phosphoribosylformylglycinamidine synthase subunit PurS: NIS_0873; phosphoribosylformylglycinamidine synthase subunit PurQ / glutaminase: NIS_0872; phosphoribosylformylglycinamidine synthase subunit PurL: NIS_0895.
2-(Formamido)-N1-(5'-phosphoribosyl)acetamidine <=> Aminoimidazole ribotide. ATP + 2-(Formamido)-N1-(5'-phosphoribosyl)acetamidine <=> ADP + Orthophosphate + Aminoimidazole ribotide (R04208, EC 6.3.3.1). Catalysed by phosphoribosylformylglycinamidine cyclo-ligase: purM (NIS_0099).
5-Carboxyamino-1-(5-phospho-D-ribosyl)imidazole <=> 1-(5-Phospho-D-ribosyl)-5-amino-4-imidazolecarboxylate (R07405, EC 5.4.99.18). Catalysed by 5-(carboxyamino)imidazole ribonucleotide mutase: purE (NIS_1514).
1-(5-Phospho-D-ribosyl)-5-amino-4-imidazolecarboxylate <=> 1-(5'-Phosphoribosyl)-5-amino-4-(N-succinocarboxamide)-imidazole. ATP + 1-(5-Phospho-D-ribosyl)-5-amino-4-imidazolecarboxylate + L-Aspartate <=> ADP + Orthophosphate + 1-(5'-Phosphoribosyl)-5-amino-4-(N-succinocarboxamide)-imidazole (R04591, EC 6.3.2.6). Catalysed by phosphoribosylaminoimidazole-succinocarboxamide synthase: purC (NIS_0874).
1-(5'-Phosphoribosyl)-5-amino-4-(N-succinocarboxamide)-imidazole <=> 1-(5'-Phosphoribosyl)-5-amino-4-imidazolecarboxamide. 1-(5'-Phosphoribosyl)-5-amino-4-(N-succinocarboxamide)-imidazole <=> Fumarate + 1-(5'-Phosphoribosyl)-5-amino-4-imidazolecarboxamide (R04559, EC 4.3.2.2). Catalysed by adenylosuccinate lyase: NIS_0054.
1-(5'-Phosphoribosyl)-5-amino-4-imidazolecarboxamide <=> 1-(5'-Phosphoribosyl)-5-formamido-4-imidazolecarboxamide. 10-Formyltetrahydrofolate + 1-(5'-Phosphoribosyl)-5-amino-4-imidazolecarboxamide <=> Tetrahydrofolate + 1-(5'-Phosphoribosyl)-5-formamido-4-imidazolecarboxamide (R04560, EC 2.1.2.3). Catalysed by phosphoribosylaminoimidazolecarboxamide formyltransferase / IMP cyclohydrolase: purH.
5'-Phosphoribosylglycinamide <=> 5'-Phosphoribosyl-N-formylglycinamide. Formate + ATP + 5'-Phosphoribosylglycinamide <=> ADP + Orthophosphate + 5'-Phosphoribosyl-N-formylglycinamide (R06974, EC 6.3.1.21). Catalysed by phosphoribosylglycinamide formyltransferase 2: purT (NIS_0130).
2-Octaprenyl-6-methoxy-1,4-benzoquinone <=> 2-Octaprenyl-3-methyl-6-methoxy-1,4-benzoquinone. 2-Octaprenyl-6-methoxy-1,4-benzoquinone + S-Adenosyl-L-methionine <=> 2-Octaprenyl-3-methyl-6-methoxy-1,4-benzoquinone + S-Adenosyl-L-homocysteine (R04990). Catalysed by demethylmenaquinone methyltransferase / 2-methoxy-6-polyprenyl-1,4-benzoquinol methylase: ubiE.
Dihydro-heme d1 <=> Heme d1. Dihydro-heme d1 + Acceptor <=> Heme d1 + Reduced acceptor (R12698). Catalysed by dihydro-heme d1 dehydrogenase: NIS_1793.
UDP-glucose <=> D-Glucose 1-phosphate. UTP + D-Glucose 1-phosphate <=> Diphosphate + UDP-glucose (R00289, EC 2.7.7.9). Catalysed by UTP--glucose-1-phosphate uridylyltransferase: NIS_0555.
Enzyme N6-(dihydrolipoyl)lysine + NAD+ <=> Enzyme N6-(lipoyl)lysine + NADH + H+ (R07618, EC 1.8.1.4). Catalysed by dihydrolipoyl dehydrogenase: NIS_0931.

[Other genes on the map]
plsX (NIS_0398): fatty acid/phospholipid synthesis protein PlsX [K03621; EC 2.3.1.274]
NIS_0347: hydrolase [K12251; EC 3.5.1.53]

[Modules complete in this genome]
Valine/isoleucine biosynthesis, pyruvate => valine / 2-oxobutanoate => isoleucine (M00019)
Cysteine biosynthesis, serine => cysteine (M00021)
Shikimate pathway, phosphoenolpyruvate + erythrose-4P => chorismate (M00022)
Tryptophan biosynthesis, chorismate => tryptophan (M00023)
Histidine biosynthesis, PRPP => histidine (M00026)
Pantothenate biosynthesis, valine/L-aspartate => pantothenate (M00119)
Threonine biosynthesis, aspartate => homoserine => threonine (M00018)
Heme biosynthesis, plants and bacteria, glutamate => heme (M00121)
Leucine biosynthesis, 2-oxoisovalerate => 2-oxoisocaproate (M00432)
